SRR9205930.asm1 (Gibbons-Lab/2021_microbiome_course_data): Xenobiotic tolerance
Organism: an organism or community that the file does not name
11 reactions and 3 genes.
The model file names no subsystems; reactions are grouped by the subsystem or pathway that their identifiers have in BiGG, VMH, KEGG or MetaCyc, so a group may be only a fragment of its pathway.

1. TNT nitroreductase 4 Hydroxylamino 2 6 dinitrotoluene (TNTR1)
   H+ + 2 NADPH + 2 4 6 Trinitrotoluene → 4 Hydroxylamino 2 6 dinitrotoluene + H2O + 2 NADP+  (cytosol)
   Genes: k141_38_116

2. 2 4 6 dinitrotoluene meisenheimer dihydrideTNT derived hydroxylamines condensation (TNTHAC1)
   4 Hydroxylamino 2 6 dinitrotoluene + 2 4 6 trinitrotoluene Meisenheimer dihydride complex → N N bis 3 5 dinitrotolyl amine + H2O + Nitrite  (cytosol)
   Genes: none (spontaneous)

3. N N bis 3 5 dinitrotolyl  amine extrusion pump (DNTAep)
   N N bis 3 5 dinitrotolyl amine [cytosol] + H+ [periplasm] → N N bis 3 5 dinitrotolyl amine [extracellular space] + H+ [cytosol]
   Genes: k141_33_47 and k141_42_71

4. TNT nitroreductase 4 Hydroxylamino 2 6 dinitrotoluene (TNTR1x)
   H+ + 2 NADH + 2 4 6 Trinitrotoluene → 4 Hydroxylamino 2 6 dinitrotoluene + H2O + 2 NAD+  (cytosol)
   Genes: k141_38_116

5. TNT nitroreductase 2 Hydroxylamino 4 6 dinitrotoluene (TNTR2)
   H+ + 2 NADPH + 2 4 6 Trinitrotoluene → 2 Hydroxylamino 4 6 dinitrotoluene + H2O + 2 NADP+  (cytosol)
   Genes: k141_38_116

6. 2 4 6 dinitrotoluene meisenheimer dihydrideTNT derived hydroxylamines condensation (TNTHAC2)
   2 Hydroxylamino 4 6 dinitrotoluene + 2 4 6 trinitrotoluene Meisenheimer dihydride complex → N 2 methyl 3 5 dinitrophenyl 4 methyl 3 5 dinitroaniline + H2O + Nitrite  (cytosol)
   Genes: none (spontaneous)

7. N  2 methyl 3 5 dinitrophenyl  4 methyl 3 5 dinitroaniline extrusion pump (MDNTHAep)
   N 2 methyl 3 5 dinitrophenyl 4 methyl 3 5 dinitroaniline [cytosol] + H+ [periplasm] → N 2 methyl 3 5 dinitrophenyl 4 methyl 3 5 dinitroaniline [extracellular space] + H+ [cytosol]
   Genes: k141_33_47 and k141_42_71

8. TNT nitroreductase 2 Hydroxylamino 4 6 dinitrotoluene (TNTR2x)
   H+ + 2 NADH + 2 4 6 Trinitrotoluene → 2 Hydroxylamino 4 6 dinitrotoluene + H2O + 2 NAD+  (cytosol)
   Genes: k141_38_116

9. TNT nitroreductase Meisenheimer monohydride complex forming (TNTR3)
   H+ + NADPH + 2 2 4 6 Trinitrotoluene → NADP+ + 2 2 4 6 Trinitrotoluene Meisenheimer monohydride complex  (cytosol)

10. TNT nitroreductase Meisenheimer dihydride complex forming (TNTR4)
   H+ + NADPH + 2 2 4 6 Trinitrotoluene Meisenheimer monohydride complex → NADP+ + 2 2 4 6 trinitrotoluene Meisenheimer dihydride complex  (cytosol)

11. 2 4 6 trinitrotoluene extrusion pump (TNTep)
   H+ [periplasm] + 2 4 6 Trinitrotoluene [cytosol] → H+ [cytosol] + 2 4 6 Trinitrotoluene [extracellular space]
   Genes: k141_33_47 and k141_42_71

Genes: k141_33_47, k141_42_71, k141_38_116